AGORA 1.03 Porphyromonas asaccharolytica DSM 20707: Nucleotide salvage pathway
Organism: Porphyromonas asaccharolytica DSM 20707
3 reactions and 2 genes.

1. Guanine Phosphoribosyltransferase (GUAPRT), EC 2.4.2.22, 2.4.2.7, 2.4.2.8
   Guanine + 5-Phospho-alpha-D-ribose 1-diphosphate → GMP + Diphosphate  (cytosol)
   Genes: g.3543.peg.1345

2. Hypoxanthine Phosphoribosyltransferase (Hypoxanthine) (HXPRT), EC 2.4.2.8
   Hypoxanthine + 5-Phospho-alpha-D-ribose 1-diphosphate → IMP + Diphosphate  (cytosol)
   Genes: g.3543.peg.1345

3. uracil phosphoribosyltransferase (UPPRT), EC 2.4.2.9
   5-Phospho-alpha-D-ribose 1-diphosphate + uracil → Diphosphate + UMP  (cytosol)
   Genes: g.3543.peg.87 and unknown gene